SRR9222209.asm1 (Gibbons-Lab/2021_microbiome_course_data): Glyoxylate Metabolism
Organism: an organism or community that the file does not name
3 reactions and 6 genes.
The model file names no subsystems; reactions are grouped by the subsystem or pathway that their identifiers have in BiGG, VMH, KEGG or MetaCyc, so a group may be only a fragment of its pathway.

1. Glycerate kinase (GLYCK), EC 2.7.1.31
   ATP + (R)-Glycerate -> 3-Phospho-D-glycerate + ADP + H+  (cytosol)
   Genes: k141_87_135

2. Glycolate dehydrogenase (NAD) (GLYCLTDx), EC 1.1.1.26, 1.1.1.29, 1.1.1.79
   Glyoxylate + H+ + Nicotinamide adenine dinucleotide - reduced -> Glycolate + Nicotinamide adenine dinucleotide  (cytosol)
   Genes: k141_5_4 or k141_80_14 or k141_80_15 or k141_80_4 or k141_83_4

3. Glycolate dehydrogenase (NADP) (GLYCLTDy), EC 1.1.1.79
   Glyoxylate + H+ + Nicotinamide adenine dinucleotide phosphate - reduced -> Glycolate + Nicotinamide adenine dinucleotide phosphate  (cytosol)
   Genes: k141_5_4 or k141_80_14 or k141_80_4 or k141_83_4

Genes: k141_87_135, k141_5_4, k141_80_14, k141_80_15, k141_80_4, k141_83_4